Folate Metabolism in an organism or community that the file does not name
Subsystem of SRR9220536.asm1 (Gibbons-Lab/2021_microbiome_course_data), a genome-scale metabolic model of an organism or community that the file does not name. It holds 17 reactions and 22 genes.
The model file names no subsystems; reactions are grouped by the subsystem or pathway that their identifiers have in BiGG, VMH, KEGG or MetaCyc, so a group may be only a fragment of its pathway.

reaction | equation | compartment | EC | gene rule | PMID
AKP1: Alkaline phosphatase  Dihydroneopterin | 2-Amino-4-hydroxy-6-(erythro-1,2,3-trihydroxypropyl)dihydropteridine triphosphate + 3 H2O -> Dihydroneopterin + 2 H+ + 3 Phosphate | cytosol | 3.1.3.1 | k141_111_33 or k141_192_111 | -
FOLR2: Folate reductase | Folate + NADPH + H+ -> 7,8-Dihydrofolate + NADP+ | cytosol | 1.5.1.3 | k141_105_215 | -
GCALDD: Glycolaldehyde dehydrogenase | Glycolaldehyde + H2O + NAD+ -> Glycolate + 2 H+ + NADH | cytosol | 1.2.1.21 | k141_105_113 or k141_130_44 or k141_169_54 or k141_192_177 or k141_34_107 or k141_34_50 | -
HPPK: 2-amino-4-hydroxy-6-hydroxymethyldihydropteridine diphosphokinase | 2 Amino 4 hydroxy 6 hydroxymethyl 7 8 dihydropteridine + ATP -> 2 Amino 4 hydroxy 6 hydroxymethyl 7 8 dihydropteridine diphosphate + AMP + H+ | cytosol | - | k141_105_305 or k141_155_160 | -
FOLD3: Dihydropteroate synthase | 2 Amino 4 hydroxy 6 hydroxymethyl 7 8 dihydropteridine diphosphate + 4-Aminobenzoate -> Dihydropteroate + Diphosphate | cytosol | 2.5.1.15 | k141_155_160 | -
FOMETRi: Aminomethyltransferase | 5-Formyltetrahydrofolate + H+ -> H2O + 5,10-Methenyltetrahydrofolate | cytosol | 2.1.2.10 | k141_137_75 or k141_137_81 | -
MTHFC: Methenyltetrahydrofolate cyclohydrolase | H2O + 5,10-Methenyltetrahydrofolate <-> 10-Formyltetrahydrofolate + H+ | cytosol | 1.5.1.15, 3.5.4.9 | k141_141_18 | -
FTHFD: Formyltetrahydrofolate deformylase | 10-Formyltetrahydrofolate + H2O -> Formate + H+ + 5,6,7,8-Tetrahydrofolate | cytosol | 3.5.1.10 | k141_47_5 | -
FTHFLi: Formate-tetrahydrofolate ligase | ATP + Formate + 5,6,7,8-Tetrahydrofolate -> 10-Formyltetrahydrofolate + ADP + Phosphate | cytosol | 6.3.4.3 | k141_141_18 | -
GLYCL: Glycine Cleavage System | Glycine + NAD+ + 5,6,7,8-Tetrahydrofolate -> CO2 + 5,10-Methylenetetrahydrofolate + NADH + Ammonium | cytosol | 1.4.4.2, 1.8.1.4, 2.1.2.10 | k141_137_82 or (k141_105_279 and k141_137_81 and k141_137_82 and k141_137_83) | -
MTHFD: Methylenetetrahydrofolate dehydrogenase (NADP) | 5,10-Methylenetetrahydrofolate + NADP+ <-> 5,10-Methenyltetrahydrofolate + NADPH | cytosol | 1.5.1.5 | k141_141_18 | -
MTHFC_1: Methenyltetrahydrofolate cyclohydrolase | H2O + 5,10-Methenyltetrahydrofolate -> 10-Formyltetrahydrofolate + H+ | cytosol | 1.5.1.15, 3.5.4.9 | k141_141_18 | -
THFAT: Tetrahydrofolate aminomethyltransferase | H2O + 5,10-Methenyltetrahydrofolate -> 5-Formyltetrahydrofolate + H+ | cytosol | 2.1.2.10 | k141_3_103 | -
FTHFCL: 5 formethyltetrahydrofolate cyclo ligase | 5-Formyltetrahydrofolate + ATP -> ADP + 5,10-Methenyltetrahydrofolate + Phosphate | cytosol | 6.3.3.2 | k141_137_75 | -
MTHFD2i: Methylenetetrahydrofolate dehydrogenase  NAD | 5,10-Methylenetetrahydrofolate + NAD+ -> 5,10-Methenyltetrahydrofolate + NADH | cytosol | 1.5.1.15 | k141_115_16 or k141_141_18 | -
MTHFR2: 5,10-methylenetetrahydrofolate reductase (NADH) | 2 H+ + 5,10-Methylenetetrahydrofolate + NADH -> 5-Methyltetrahydrofolate + NAD+ | cytosol | 1.5.1.20 | k141_172_112 | -
MTHFR3: 5 10 methylenetetrahydrofolatereductase  NADPH | 2 H+ + 5,10-Methylenetetrahydrofolate + NADPH -> 5-Methyltetrahydrofolate + NADP+ | cytosol | 1.5.1.20 | k141_115_8 or k141_172_112 | -

Genes: k141_111_33, k141_192_111, k141_155_160, k141_105_215, k141_137_75, k141_137_81, k141_47_5, k141_141_18, k141_105_113, k141_130_44, k141_169_54, k141_192_177, k141_34_107, k141_34_50, k141_137_82, k141_105_279, k141_137_83, k141_105_305, k141_115_16, k141_172_112, k141_115_8, k141_3_103